Toluene degradation in Verminephrobacter eiseniae (strain EF01-2)
Subsystem of Path2Models BMID000000141883, a genome-scale metabolic model of Verminephrobacter eiseniae (strain EF01-2). It holds 11 reactions and 43 genes.
The model assigns no subsystems; reactions are grouped by the KEGG pathway of their KEGG reaction, so a group may be only a fragment of its pathway. Arrows are two-way because the pipeline did not curate directions.

reaction | equation | compartment | EC | gene rule | PMID
MNXR8094_i: R05588 | succinate(2-) + (R)-2-benzylsuccinyl-CoA(5-) ⇌ 2-benzylsuccinate(2-) + succinyl-CoA(5-) | intracellular | 2.8.3.15 | VEIS_RS20655 or VEIS_RS20660 | -
MNXR59885_i: (R)-benzylsuccinyl-CoA:electron transfer flavoprotein oxidoreductase | 2 Electron-transferring flavoprotein + (R)-2-benzylsuccinyl-CoA(5-) ⇌ 2 a reduced electron-transfer flavoprotein + (E)-2-benzylidenesuccinyl-CoA(5-) | intracellular | 1.3.8.3, 1.3.99.21 | VEIS_RS12280 | -
MNXR16220_i: R05599 | H2O + (E)-2-benzylidenesuccinyl-CoA(5-) ⇌ 2-carboxymethyl-3-hydroxyphenylpropionyl-CoA | intracellular | 4.2.1.- | VEIS_RS20645 or MetaCyc_GHY5_222_MONOMER or MetaCyc_GHY5_224_MONOMER or MetaCyc_GHY5_228_MONOMER or MetaCyc_GHY5_236_MONOMER or MetaCyc_GHY5_429_MONOMER or MetaCyc_GHY5_462_MONOMER or MetaCyc_GHY5_881_MONOMER or MetaCyc_GHY5_1143_MONOMER or MetaCyc_GHY5_1151_MONOMER or MetaCyc_GHY5_1267_MONOMER or MetaCyc_GHY5_1834_MONOMER or MetaCyc_GHY5_2228_MONOMER or MetaCyc_GHY5_2272_MONOMER or MetaCyc_GHY5_2611_MONOMER or MetaCyc_GHY5_2747_MONOMER or MetaCyc_GHY5_2791_MONOMER or MetaCyc_GHY5_3537_MONOMER or MetaCyc_GHY5_3547_MONOMER or MetaCyc_GHY5_3615_MONOMER or MetaCyc_GHY5_3636_MONOMER or MetaCyc_GHY5_3899_MONOMER or MetaCyc_GHY5_3908_MONOMER or MetaCyc_GHY5_3917_MONOMER or MetaCyc_GHY5_3990_MONOMER or MetaCyc_GHY5_4153_MONOMER or MetaCyc_GHY5_4233_MONOMER or MetaCyc_GHY5_4240_MONOMER or MetaCyc_GHY5_4315_MONOMER | -
MNXR58015_i: dienelactone hydrolase | H2O + 3-Chloro-2-methyldienelactone ⇌ H(+) + 3-chloro-2-methyl-maleylacetate | intracellular | 3.1.1.45 | VEIS_RS05965 | -
MNXR10797_i: dienelactone hydrolase | H2O + 2-chloro-5-methyl-dienelactone ⇌ H(+) + 2-chloro-5-methyl-maleylacetate | intracellular | 3.1.1.-, 3.1.1.45 | VEIS_RS05965 | -
MNXR61068_i: maleylacetate reductase | H(+) + NADH(2-) + 2-chloro-5-methyl-maleylacetate ⇌ H(+) + 5-Methylmaleylacetate + Cl(-) + NAD(+) | intracellular | 1.3.1.32 | VEIS_RS22320 | -
MNXR18704_i: maleylacetate reductase | H(+) + NADH(2-) + 5-Methylmaleylacetate ⇌ 2-Methyl-3-oxoadipate + NAD(+) | intracellular | 1.3.1.32 | VEIS_RS22320 | -
MNXR7592_i: toluene,NADH:oxygen oxidoreductase (1,2-hydroxylating) | H(+) + NADH(2-) + dioxygen + toluene ⇌ toluene-cis-1,2-dihydrodiol + NAD(+) | intracellular | 1.14.12.11 | VEIS_RS13590 or VEIS_RS22280 | -
MNXR15356_i: Toluene,NADPH:oxogen oxidoreductase (2-hydroxylating) | H2O + NADP(+) + o-cresol ⇌ H(+) + dioxygen + NADPH + toluene | intracellular | 1.14.13.- | VEIS_RS13595 or VEIS_RS13600 or VEIS_RS13605 or VEIS_RS13610 or VEIS_RS13615 or VEIS_RS13620 | -
MNXR15381_i: o-Cresol,NADPH:oxogen oxidoreductase (2-hydroxylating) | H(+) + dioxygen + o-cresol + NADPH ⇌ 3-methylcatechol + H2O + NADP(+) | intracellular | 1.14.13.- | VEIS_RS13595 or VEIS_RS13600 or VEIS_RS13605 or VEIS_RS13610 or VEIS_RS13615 or VEIS_RS13620 | -
MNXR15357_i: Toluene,NADPH:oxogen oxidoreductase (3-hydroxylating) | H2O + 3-phenylphenol + NADP(+) ⇌ H(+) + dioxygen + NADPH + toluene | intracellular | 1.14.13.- | tolQ | -

Genes: VEIS_RS13590, VEIS_RS22280, VEIS_RS20655, VEIS_RS20660, VEIS_RS12280, VEIS_RS20645, MetaCyc_GHY5_222_MONOMER, MetaCyc_GHY5_224_MONOMER, MetaCyc_GHY5_228_MONOMER, MetaCyc_GHY5_236_MONOMER, MetaCyc_GHY5_429_MONOMER, MetaCyc_GHY5_462_MONOMER, MetaCyc_GHY5_881_MONOMER, MetaCyc_GHY5_1143_MONOMER, MetaCyc_GHY5_1151_MONOMER, MetaCyc_GHY5_1267_MONOMER, MetaCyc_GHY5_1834_MONOMER, MetaCyc_GHY5_2228_MONOMER, MetaCyc_GHY5_2272_MONOMER, MetaCyc_GHY5_2611_MONOMER, MetaCyc_GHY5_2747_MONOMER, MetaCyc_GHY5_2791_MONOMER, MetaCyc_GHY5_3537_MONOMER, MetaCyc_GHY5_3547_MONOMER, MetaCyc_GHY5_3615_MONOMER, MetaCyc_GHY5_3636_MONOMER, MetaCyc_GHY5_3899_MONOMER, MetaCyc_GHY5_3908_MONOMER, MetaCyc_GHY5_3917_MONOMER, MetaCyc_GHY5_3990_MONOMER, MetaCyc_GHY5_4153_MONOMER, MetaCyc_GHY5_4233_MONOMER, MetaCyc_GHY5_4240_MONOMER, MetaCyc_GHY5_4315_MONOMER, VEIS_RS05965, VEIS_RS22320, VEIS_RS13595, VEIS_RS13600, VEIS_RS13605, VEIS_RS13610, VEIS_RS13615, VEIS_RS13620, tolQ